Peroxisome - Listeria monocytogenes NE dc2014
KEGG pathway lmok04146
Organism: Listeria monocytogenes NE dc2014 (Prokaryotes > Bacteria > Bacilli > Listeria)
Projected from a reference pathway through KEGG orthologs, so not all of it need apply to this organism.
Class: Cellular Processes > Transport and catabolism

Peroxisomes are essential organelles that play a key role in redox signalling and lipid homeostasis. They contribute to many crucial metabolic processes such as fatty acid oxidation, biosynthesis of ether lipids and free radical detoxification. The biogenesis of peroxisomes starts with the early peroxins PEX3, PEX16 and PEX19 and proceeds via several steps. The import of membrane proteins into peroxisomes needs PEX19 for recognition, targeting and insertion via docking at PEX3. Matrix proteins in the cytosol are recognized by peroxisomal targeting signals (PTS) and transported to the docking complex at the peroxisomal membrane. Peroxisomes' deficiencies lead to severe and often fatal inherited peroxisomal disorders (PD). PDs are usually classified in two groups. The first group is disorders of peroxisome biogenesis which include Zellweger syndrome, and the second group is single peroxisomal enzyme deficiencies.

Genes
  CQ02_08030: isocitrate dehydrogenase [K00031; EC 1.1.1.42]
  CQ02_00055: mevalonate kinase [K00869; EC 2.7.1.36]
  CQ02_14265: catalase [K03781; EC 1.11.1.6]
  CQ02_07390: superoxide dismutase, Fe-Mn family [K04564; EC 1.15.1.1]
